One carbon pool by folate in an organism or community that the file does not name
Subsystem of AAA023D18 (joshamilton/Hamilton_acI_2017), a genome-scale metabolic model of an organism or community that the file does not name. It holds 3 reactions and 2 genes.
The model file names no subsystems; reactions are grouped by the subsystem or pathway that their identifiers have in BiGG, VMH, KEGG or MetaCyc, so a group may be only a fragment of its pathway.

1. 5,10-methylenetetrahydrofolate:NADP+ oxidoreductase, EC 1.5.1.5
   5-10-Methylenetetrahydrofolate <=> 5-10-Methenyltetrahydrofolate  (cytosol)
   Genes: AAA023D18_CDS_1176 and AAA023D18_CDS_1176

2. 5,10-Methenyltetrahydrofolate 5-hydrolase(decyclizing), EC 3.5.4.9
   5-10-Methenyltetrahydrofolate <=> 10-Formyltetrahydrofolate  (cytosol)
   Genes: AAA023D18_CDS_1176 and AAA023D18_CDS_1176

3. 5-Formyltetrahydrofolate cyclo-ligase (ADP-forming), EC 6.3.3.2
   5-Formyltetrahydrofolate => 5-10-Methenyltetrahydrofolate  (cytosol)
   Genes: AAA023D18_CDS_1475